One subsystem of ecModel (SysBioChalmers/EnzymeConstrained_humanModels), a genome-scale metabolic model of Homo sapiens: 175 reactions and 45 genes.

1. HMR_6974
   lysine => L-lysine + H2O  (cytosol)

2. (arm)
   L-lysine + SAM => pmet_HMR_6975  (cytosol)
   Genes: (KMT2C and KMT2B) or (KMT2C and KMT2D) or KMT2E or SETD1A or SUV39H1 or DOT1L or NSD2 or KMT5B or ASH1L or KMT2A or KMT5C or SETDB2 or SETD1B or SETDB1 or ENSG00000145391 or NSD3 or SUV39H2 or NSD1 or SETMAR or EHMT1 or SETD2 or KMT5A or SMYD3 or EHMT2

3. (No1)
   pmet_HMR_6975 [cytosol] + 0.045537 prot_Q8NEZ4 [extracellular] + 0.045537 prot_Q9UMN6 [extracellular] => N6-methyl-L-lysine [cytosol] + SAH [cytosol]
   Genes: KMT2C and KMT2B

4. (arm)
   N6-methyl-L-lysine + SAM => pmet_HMR_6976  (cytosol)
   Genes: (KMT2C and KMT2B) or (KMT2C and KMT2D) or KMT2E or SETD1A or SUV39H1 or DOT1L or NSD2 or KMT5B or ASH1L or KMT2A or KMT5C or SETDB2 or SETD1B or SETDB1 or ENSG00000145391 or NSD3 or SUV39H2 or NSD1 or SETMAR or EHMT1 or SETD2 or KMT5A or SMYD3 or EHMT2

5. (No1)
   0.045537 prot_Q8NEZ4 [extracellular] + 0.045537 prot_Q9UMN6 [extracellular] + pmet_HMR_6976 [cytosol] => N6,N6-dimethyl-L-lysine [cytosol] + SAH [cytosol]
   Genes: KMT2C and KMT2B

6. (arm)
   N6,N6-dimethyl-L-lysine + SAM => pmet_HMR_6977  (cytosol)
   Genes: (KMT2C and KMT2B) or (KMT2C and KMT2D) or KMT2E or SETD1A or SUV39H1 or DOT1L or NSD2 or KMT5B or ASH1L or KMT2A or KMT5C or SETDB2 or SETD1B or SETDB1 or ENSG00000145391 or NSD3 or SUV39H2 or NSD1 or SETMAR or EHMT1 or SETD2 or KMT5A or SMYD3 or EHMT2

7. (No1)
   0.045537 prot_Q8NEZ4 [extracellular] + 0.045537 prot_Q9UMN6 [extracellular] + pmet_HMR_6977 [cytosol] => N6,N6,N6-trimethyl-L-lysine [cytosol] + SAH [cytosol]
   Genes: KMT2C and KMT2B

8. (No1)
   N6,N6,N6-trimethyl-L-lysine [cytosol] + H2O [cytosol] + 6.6454e-07 prot_P61009 [extracellular] + 6.6454e-07 prot_P67812 [extracellular] + 6.6454e-07 prot_Q15005 [extracellular] + 6.6454e-07 prot_Q9BY50 [extracellular] + 6.6454e-07 prot_Q9Y6A9 [extracellular] => 2 H+ [cytosol] + N6,N6,N6-trimethyl-L-lysine [cytosol]
   Genes: SPCS1 and SPCS2 and SPCS3 and SEC11A and SEC11C

9. (No1)
   AKG [cytosol] + N6,N6,N6-trimethyl-L-lysine [cytosol] + O2 [cytosol] + 0.0032691 prot_Q9NVH6 [extracellular] => 3-hydroxy-N6,N6,N6-trimethyl-L-lysine [cytosol] + CO2 [cytosol] + succinate [cytosol]
   Genes: TMLHE

10. (No1)
   3-hydroxy-N6,N6,N6-trimethyl-L-lysine [cytosol] + H+ [cytosol] + 1.8519e-05 prot_P34897 [extracellular] => 4-trimethylammoniobutanal [cytosol] + glycine [cytosol]
   Genes: SHMT2

11. (No1)
   4-trimethylammoniobutanal [cytosol] + H2O [cytosol] + NAD+ [cytosol] + 7.9365e-05 prot_P49189 [extracellular] => gamma-butyrobetaine [cytosol] + 2 H+ [cytosol] + NADH [cytosol]
   Genes: ALDH9A1

12. (No1)
   AKG [cytosol] + gamma-butyrobetaine [cytosol] + O2 [cytosol] + 8.1699e-06 prot_O75936 [extracellular] => CO2 [cytosol] + L-carnitine [cytosol] + succinate [cytosol]
   Genes: BBOX1

13. (No2)
   0.045537 prot_Q8NEZ4 [extracellular] + 0.045537 prot_O14686 [extracellular] + pmet_HMR_6977 [cytosol] => N6,N6,N6-trimethyl-L-lysine [cytosol] + SAH [cytosol]
   Genes: KMT2C and KMT2D

14. (No3)
   0.045537 prot_Q8IZD2 [extracellular] + pmet_HMR_6977 [cytosol] => N6,N6,N6-trimethyl-L-lysine [cytosol] + SAH [cytosol]
   Genes: KMT2E

15. (No4)
   0.045537 prot_O15047 [extracellular] + pmet_HMR_6977 [cytosol] => N6,N6,N6-trimethyl-L-lysine [cytosol] + SAH [cytosol]
   Genes: SETD1A

16. (No5)
   0.045537 prot_O43463 [extracellular] + pmet_HMR_6977 [cytosol] => N6,N6,N6-trimethyl-L-lysine [cytosol] + SAH [cytosol]
   Genes: SUV39H1

17. (No6)
   0.045537 prot_Q8TEK3 [extracellular] + pmet_HMR_6977 [cytosol] => N6,N6,N6-trimethyl-L-lysine [cytosol] + SAH [cytosol]
   Genes: DOT1L

18. (No7)
   0.045537 prot_O96028 [extracellular] + pmet_HMR_6977 [cytosol] => N6,N6,N6-trimethyl-L-lysine [cytosol] + SAH [cytosol]
   Genes: NSD2

19. (No8)
   0.045537 prot_Q4FZB7 [extracellular] + pmet_HMR_6977 [cytosol] => N6,N6,N6-trimethyl-L-lysine [cytosol] + SAH [cytosol]
   Genes: KMT5B

20. (No9)
   0.045537 prot_Q9NR48 [extracellular] + pmet_HMR_6977 [cytosol] => N6,N6,N6-trimethyl-L-lysine [cytosol] + SAH [cytosol]
   Genes: ASH1L

21. (No10)
   0.045537 prot_Q03164 [extracellular] + pmet_HMR_6977 [cytosol] => N6,N6,N6-trimethyl-L-lysine [cytosol] + SAH [cytosol]
   Genes: KMT2A

22. (No11)
   0.045537 prot_Q86Y97 [extracellular] + pmet_HMR_6977 [cytosol] => N6,N6,N6-trimethyl-L-lysine [cytosol] + SAH [cytosol]
   Genes: KMT5C

23. (No12)
   0.045537 prot_Q96T68 [extracellular] + pmet_HMR_6977 [cytosol] => N6,N6,N6-trimethyl-L-lysine [cytosol] + SAH [cytosol]
   Genes: SETDB2

24. (No13)
   0.045537 prot_Q9UPS6 [extracellular] + pmet_HMR_6977 [cytosol] => N6,N6,N6-trimethyl-L-lysine [cytosol] + SAH [cytosol]
   Genes: SETD1B

25. (No14)
   0.045537 prot_Q15047 [extracellular] + pmet_HMR_6977 [cytosol] => N6,N6,N6-trimethyl-L-lysine [cytosol] + SAH [cytosol]
   Genes: SETDB1

26. (No15)
   0.045537 prot_Q8WTS6 [extracellular] + pmet_HMR_6977 [cytosol] => N6,N6,N6-trimethyl-L-lysine [cytosol] + SAH [cytosol]
   Genes: ENSG00000145391

27. (No16)
   0.045537 prot_Q9BZ95 [extracellular] + pmet_HMR_6977 [cytosol] => N6,N6,N6-trimethyl-L-lysine [cytosol] + SAH [cytosol]
   Genes: NSD3

28. (No17)
   0.045537 prot_Q9H5I1 [extracellular] + pmet_HMR_6977 [cytosol] => N6,N6,N6-trimethyl-L-lysine [cytosol] + SAH [cytosol]
   Genes: SUV39H2

29. (No18)
   0.045537 prot_Q96L73 [extracellular] + pmet_HMR_6977 [cytosol] => N6,N6,N6-trimethyl-L-lysine [cytosol] + SAH [cytosol]
   Genes: NSD1

30. (No19)
   2.2011e-08 prot_Q53H47 [extracellular] + pmet_HMR_6977 [cytosol] => N6,N6,N6-trimethyl-L-lysine [cytosol] + SAH [cytosol]
   Genes: SETMAR

31. (No20)
   3.1566e-06 prot_Q9H9B1 [extracellular] + pmet_HMR_6977 [cytosol] => N6,N6,N6-trimethyl-L-lysine [cytosol] + SAH [cytosol]
   Genes: EHMT1

32. (No21)
   0.045537 prot_Q9BYW2 [extracellular] + pmet_HMR_6977 [cytosol] => N6,N6,N6-trimethyl-L-lysine [cytosol] + SAH [cytosol]
   Genes: SETD2

33. (No22)
   3.1566e-06 prot_Q9NQR1 [extracellular] + pmet_HMR_6977 [cytosol] => N6,N6,N6-trimethyl-L-lysine [cytosol] + SAH [cytosol]
   Genes: KMT5A

34. (No23)
   0.045537 prot_Q9H7B4 [extracellular] + pmet_HMR_6977 [cytosol] => N6,N6,N6-trimethyl-L-lysine [cytosol] + SAH [cytosol]
   Genes: SMYD3

35. (No24)
   3.1566e-06 prot_Q96KQ7 [extracellular] + pmet_HMR_6977 [cytosol] => N6,N6,N6-trimethyl-L-lysine [cytosol] + SAH [cytosol]
   Genes: EHMT2

36. (No2)
   0.045537 prot_Q8NEZ4 [extracellular] + 0.045537 prot_O14686 [extracellular] + pmet_HMR_6976 [cytosol] => N6,N6-dimethyl-L-lysine [cytosol] + SAH [cytosol]
   Genes: KMT2C and KMT2D

37. (No3)
   0.045537 prot_Q8IZD2 [extracellular] + pmet_HMR_6976 [cytosol] => N6,N6-dimethyl-L-lysine [cytosol] + SAH [cytosol]
   Genes: KMT2E

38. (No4)
   0.045537 prot_O15047 [extracellular] + pmet_HMR_6976 [cytosol] => N6,N6-dimethyl-L-lysine [cytosol] + SAH [cytosol]
   Genes: SETD1A

39. (No5)
   0.045537 prot_O43463 [extracellular] + pmet_HMR_6976 [cytosol] => N6,N6-dimethyl-L-lysine [cytosol] + SAH [cytosol]
   Genes: SUV39H1

40. (No6)
   0.045537 prot_Q8TEK3 [extracellular] + pmet_HMR_6976 [cytosol] => N6,N6-dimethyl-L-lysine [cytosol] + SAH [cytosol]
   Genes: DOT1L

41. (No7)
   0.045537 prot_O96028 [extracellular] + pmet_HMR_6976 [cytosol] => N6,N6-dimethyl-L-lysine [cytosol] + SAH [cytosol]
   Genes: NSD2

42. (No8)
   0.045537 prot_Q4FZB7 [extracellular] + pmet_HMR_6976 [cytosol] => N6,N6-dimethyl-L-lysine [cytosol] + SAH [cytosol]
   Genes: KMT5B

43. (No9)
   0.045537 prot_Q9NR48 [extracellular] + pmet_HMR_6976 [cytosol] => N6,N6-dimethyl-L-lysine [cytosol] + SAH [cytosol]
   Genes: ASH1L

44. (No10)
   0.045537 prot_Q03164 [extracellular] + pmet_HMR_6976 [cytosol] => N6,N6-dimethyl-L-lysine [cytosol] + SAH [cytosol]
   Genes: KMT2A

45. (No11)
   0.045537 prot_Q86Y97 [extracellular] + pmet_HMR_6976 [cytosol] => N6,N6-dimethyl-L-lysine [cytosol] + SAH [cytosol]
   Genes: KMT5C

46. (No12)
   0.045537 prot_Q96T68 [extracellular] + pmet_HMR_6976 [cytosol] => N6,N6-dimethyl-L-lysine [cytosol] + SAH [cytosol]
   Genes: SETDB2

47. (No13)
   0.045537 prot_Q9UPS6 [extracellular] + pmet_HMR_6976 [cytosol] => N6,N6-dimethyl-L-lysine [cytosol] + SAH [cytosol]
   Genes: SETD1B

48. (No14)
   0.045537 prot_Q15047 [extracellular] + pmet_HMR_6976 [cytosol] => N6,N6-dimethyl-L-lysine [cytosol] + SAH [cytosol]
   Genes: SETDB1

49. (No15)
   0.045537 prot_Q8WTS6 [extracellular] + pmet_HMR_6976 [cytosol] => N6,N6-dimethyl-L-lysine [cytosol] + SAH [cytosol]
   Genes: ENSG00000145391

50. (No16)
   0.045537 prot_Q9BZ95 [extracellular] + pmet_HMR_6976 [cytosol] => N6,N6-dimethyl-L-lysine [cytosol] + SAH [cytosol]
   Genes: NSD3

51. (No17)
   0.045537 prot_Q9H5I1 [extracellular] + pmet_HMR_6976 [cytosol] => N6,N6-dimethyl-L-lysine [cytosol] + SAH [cytosol]
   Genes: SUV39H2

52. (No18)
   0.045537 prot_Q96L73 [extracellular] + pmet_HMR_6976 [cytosol] => N6,N6-dimethyl-L-lysine [cytosol] + SAH [cytosol]
   Genes: NSD1

53. (No19)
   2.2011e-08 prot_Q53H47 [extracellular] + pmet_HMR_6976 [cytosol] => N6,N6-dimethyl-L-lysine [cytosol] + SAH [cytosol]
   Genes: SETMAR

54. (No20)
   3.1566e-06 prot_Q9H9B1 [extracellular] + pmet_HMR_6976 [cytosol] => N6,N6-dimethyl-L-lysine [cytosol] + SAH [cytosol]
   Genes: EHMT1

55. (No21)
   0.045537 prot_Q9BYW2 [extracellular] + pmet_HMR_6976 [cytosol] => N6,N6-dimethyl-L-lysine [cytosol] + SAH [cytosol]
   Genes: SETD2

56. (No22)
   3.1566e-06 prot_Q9NQR1 [extracellular] + pmet_HMR_6976 [cytosol] => N6,N6-dimethyl-L-lysine [cytosol] + SAH [cytosol]
   Genes: KMT5A

57. (No23)
   0.045537 prot_Q9H7B4 [extracellular] + pmet_HMR_6976 [cytosol] => N6,N6-dimethyl-L-lysine [cytosol] + SAH [cytosol]
   Genes: SMYD3

58. (No24)
   3.1566e-06 prot_Q96KQ7 [extracellular] + pmet_HMR_6976 [cytosol] => N6,N6-dimethyl-L-lysine [cytosol] + SAH [cytosol]
   Genes: EHMT2

59. (No2)
   pmet_HMR_6975 [cytosol] + 0.045537 prot_Q8NEZ4 [extracellular] + 0.045537 prot_O14686 [extracellular] => N6-methyl-L-lysine [cytosol] + SAH [cytosol]
   Genes: KMT2C and KMT2D

60. (No3)
   pmet_HMR_6975 [cytosol] + 0.045537 prot_Q8IZD2 [extracellular] => N6-methyl-L-lysine [cytosol] + SAH [cytosol]
   Genes: KMT2E

61. (No4)
   pmet_HMR_6975 [cytosol] + 0.045537 prot_O15047 [extracellular] => N6-methyl-L-lysine [cytosol] + SAH [cytosol]
   Genes: SETD1A

62. (No5)
   pmet_HMR_6975 [cytosol] + 0.045537 prot_O43463 [extracellular] => N6-methyl-L-lysine [cytosol] + SAH [cytosol]
   Genes: SUV39H1

63. (No6)
   pmet_HMR_6975 [cytosol] + 0.045537 prot_Q8TEK3 [extracellular] => N6-methyl-L-lysine [cytosol] + SAH [cytosol]
   Genes: DOT1L

64. (No7)
   pmet_HMR_6975 [cytosol] + 0.045537 prot_O96028 [extracellular] => N6-methyl-L-lysine [cytosol] + SAH [cytosol]
   Genes: NSD2

65. (No8)
   pmet_HMR_6975 [cytosol] + 0.045537 prot_Q4FZB7 [extracellular] => N6-methyl-L-lysine [cytosol] + SAH [cytosol]
   Genes: KMT5B

66. (No9)
   pmet_HMR_6975 [cytosol] + 0.045537 prot_Q9NR48 [extracellular] => N6-methyl-L-lysine [cytosol] + SAH [cytosol]
   Genes: ASH1L

67. (No10)
   pmet_HMR_6975 [cytosol] + 0.045537 prot_Q03164 [extracellular] => N6-methyl-L-lysine [cytosol] + SAH [cytosol]
   Genes: KMT2A

68. (No11)
   pmet_HMR_6975 [cytosol] + 0.045537 prot_Q86Y97 [extracellular] => N6-methyl-L-lysine [cytosol] + SAH [cytosol]
   Genes: KMT5C

69. (No12)
   pmet_HMR_6975 [cytosol] + 0.045537 prot_Q96T68 [extracellular] => N6-methyl-L-lysine [cytosol] + SAH [cytosol]
   Genes: SETDB2

70. (No13)
   pmet_HMR_6975 [cytosol] + 0.045537 prot_Q9UPS6 [extracellular] => N6-methyl-L-lysine [cytosol] + SAH [cytosol]
   Genes: SETD1B

71. (No14)
   pmet_HMR_6975 [cytosol] + 0.045537 prot_Q15047 [extracellular] => N6-methyl-L-lysine [cytosol] + SAH [cytosol]
   Genes: SETDB1

72. (No15)
   pmet_HMR_6975 [cytosol] + 0.045537 prot_Q8WTS6 [extracellular] => N6-methyl-L-lysine [cytosol] + SAH [cytosol]
   Genes: ENSG00000145391

73. (No16)
   pmet_HMR_6975 [cytosol] + 0.045537 prot_Q9BZ95 [extracellular] => N6-methyl-L-lysine [cytosol] + SAH [cytosol]
   Genes: NSD3

74. (No17)
   pmet_HMR_6975 [cytosol] + 0.045537 prot_Q9H5I1 [extracellular] => N6-methyl-L-lysine [cytosol] + SAH [cytosol]
   Genes: SUV39H2

75. (No18)
   pmet_HMR_6975 [cytosol] + 0.045537 prot_Q96L73 [extracellular] => N6-methyl-L-lysine [cytosol] + SAH [cytosol]
   Genes: NSD1

76. (No19)
   pmet_HMR_6975 [cytosol] + 2.2011e-08 prot_Q53H47 [extracellular] => N6-methyl-L-lysine [cytosol] + SAH [cytosol]
   Genes: SETMAR

77. (No20)
   pmet_HMR_6975 [cytosol] + 3.1566e-06 prot_Q9H9B1 [extracellular] => N6-methyl-L-lysine [cytosol] + SAH [cytosol]
   Genes: EHMT1

78. (No21)
   pmet_HMR_6975 [cytosol] + 0.045537 prot_Q9BYW2 [extracellular] => N6-methyl-L-lysine [cytosol] + SAH [cytosol]
   Genes: SETD2

79. (No22)
   pmet_HMR_6975 [cytosol] + 3.1566e-06 prot_Q9NQR1 [extracellular] => N6-methyl-L-lysine [cytosol] + SAH [cytosol]
   Genes: KMT5A

80. (No23)
   pmet_HMR_6975 [cytosol] + 0.045537 prot_Q9H7B4 [extracellular] => N6-methyl-L-lysine [cytosol] + SAH [cytosol]
   Genes: SMYD3

81. (No24)
   pmet_HMR_6975 [cytosol] + 3.1566e-06 prot_Q96KQ7 [extracellular] => N6-methyl-L-lysine [cytosol] + SAH [cytosol]
   Genes: EHMT2

82. (arm)
   L-lysine + AKG + 2 H+ + O2 => pmet_HMR_6983  (cytosol)
   Genes: PLOD1 or PLOD3 or CERCAM

83. (No1)
   pmet_HMR_6983 [cytosol] + 0.00010684 prot_Q02809 [extracellular] => CO2 [cytosol] + H2O [cytosol] + procollagen-5-hydroxy-L-lysine [cytosol] + succinate [cytosol]
   Genes: PLOD1

84. (arm)
   procollagen-5-hydroxy-L-lysine + UDP-galactose => pmet_HMR_6984  (cytosol)
   Genes: PLOD3 or COLGALT1

85. (No1)
   0.00010684 prot_O60568 [extracellular] + pmet_HMR_6984 [cytosol] => 5-(D-galactosyloxy)-L-lysine-procollagen [cytosol] + H+ [cytosol] + UDP [cytosol]
   Genes: PLOD3

86. (No1)
   5-(D-galactosyloxy)-L-lysine-procollagen [cytosol] + UDP-glucose [cytosol] + 0.00010684 prot_O60568 [extracellular] => 1,2-D-glucosyl-5-D-(galactosyloxy)-L-lysine-procollagen [cytosol] + H+ [cytosol] + UDP [cytosol]
   Genes: PLOD3

87. (No2)
   pmet_HMR_6984 [cytosol] + 0.0025195 prot_Q8NBJ5 [extracellular] => 5-(D-galactosyloxy)-L-lysine-procollagen [cytosol] + H+ [cytosol] + UDP [cytosol]
   Genes: COLGALT1

88. (No2)
   pmet_HMR_6983 [cytosol] + 0.00010684 prot_O60568 [extracellular] => CO2 [cytosol] + H2O [cytosol] + procollagen-5-hydroxy-L-lysine [cytosol] + succinate [cytosol]
   Genes: PLOD3

89. (No3)
   pmet_HMR_6983 [cytosol] + 0.00010684 prot_Q5T4B2 [extracellular] => CO2 [cytosol] + H2O [cytosol] + procollagen-5-hydroxy-L-lysine [cytosol] + succinate [cytosol]
   Genes: CERCAM

90. (No1)
   2-oxoadipate [mitochondria] + CoA [mitochondria] + NAD+ [mitochondria] + 4.8393e-07 prot_P09622 [extracellular] + 4.8393e-07 prot_P36957 [extracellular] + 4.8393e-07 prot_Q02218 [extracellular] => CO2 [mitochondria] + glutaryl-CoA [mitochondria] + NADH [mitochondria]
   Genes: DLD and DLST and OGDH

91. (arm)
   2-oxoadipate + H+ + lipoamide => pmet_HMR_4599  (mitochondria)
   Genes: OGDH or DHTKD1

92. (No1)
   0.00020281 prot_Q02218 [extracellular] + pmet_HMR_4599 [mitochondria] => CO2 [mitochondria] + S-glutaryldihydrolipoamide [mitochondria]
   Genes: OGDH

93. (No1)
   CoA [mitochondria] + S-glutaryldihydrolipoamide [mitochondria] + 9.4162e-06 prot_P36957 [extracellular] => dihydrolipoamide [mitochondria] + glutaryl-CoA [mitochondria]
   Genes: DLST

94. (No2)
   pmet_HMR_4599 [mitochondria] + 0.00020281 prot_Q96HY7 [extracellular] => CO2 [mitochondria] + S-glutaryldihydrolipoamide [mitochondria]
   Genes: DHTKD1

95. (arm)
   L-lysine + SAM => pmet_HMR_8025  (nucleus)
   Genes: (KMT2C and KMT2B) or (KMT2C and KMT2D) or KMT2E or SETD1A or SUV39H1 or DOT1L or EZH2 or EZH1 or NSD2 or KMT5B or ASH1L or KMT2A or KMT5C or SETDB2 or SETD1B or SETDB1 or ENSG00000145391 or NSD3 or SUV39H2 or NSD1 or SETMAR or EHMT1 or SETD2 or KMT5A or EHMT2

96. (No1)
   0.045537 prot_Q8NEZ4 [extracellular] + 0.045537 prot_Q9UMN6 [extracellular] + pmet_HMR_8025 [nucleus] => histone-N6-methyl-L-lysine [nucleus] + SAH [nucleus]
   Genes: KMT2C and KMT2B

97. (arm)
   histone-N6-methyl-L-lysine + SAM => pmet_HMR_8026  (nucleus)
   Genes: (KMT2C and KMT2B) or (KMT2C and KMT2D) or KMT2E or SETD1A or SUV39H1 or DOT1L or EZH2 or EZH1 or NSD2 or KMT5B or ASH1L or KMT2A or KMT5C or SETDB2 or SETD1B or SETDB1 or ENSG00000145391 or NSD3 or SUV39H2 or NSD1 or SETMAR or EHMT1 or SETD2 or KMT5A or EHMT2

98. (No1)
   0.045537 prot_Q8NEZ4 [extracellular] + 0.045537 prot_Q9UMN6 [extracellular] + pmet_HMR_8026 [nucleus] => N6,N6-dimethyl-L-lysine [nucleus] + SAH [nucleus]
   Genes: KMT2C and KMT2B

99. (arm)
   N6,N6-dimethyl-L-lysine + SAM => pmet_HMR_8027  (nucleus)
   Genes: (KMT2C and KMT2B) or (KMT2C and KMT2D) or KMT2E or SETD1A or SUV39H1 or DOT1L or EZH2 or EZH1 or NSD2 or KMT5B or ASH1L or KMT2A or KMT5C or SETDB2 or SETD1B or SETDB1 or ENSG00000145391 or NSD3 or SUV39H2 or NSD1 or SETMAR or EHMT1 or SETD2 or KMT5A or EHMT2

100. (No1)
   0.045537 prot_Q8NEZ4 [extracellular] + 0.045537 prot_Q9UMN6 [extracellular] + pmet_HMR_8027 [nucleus] => N6,N6,N6-trimethyl-L-lysine [nucleus] + SAH [nucleus]
   Genes: KMT2C and KMT2B

101. (No2)
   0.045537 prot_Q8NEZ4 [extracellular] + 0.045537 prot_O14686 [extracellular] + pmet_HMR_8027 [nucleus] => N6,N6,N6-trimethyl-L-lysine [nucleus] + SAH [nucleus]
   Genes: KMT2C and KMT2D

102. (No3)
   0.045537 prot_Q8IZD2 [extracellular] + pmet_HMR_8027 [nucleus] => N6,N6,N6-trimethyl-L-lysine [nucleus] + SAH [nucleus]
   Genes: KMT2E

103. (No4)
   0.045537 prot_O15047 [extracellular] + pmet_HMR_8027 [nucleus] => N6,N6,N6-trimethyl-L-lysine [nucleus] + SAH [nucleus]
   Genes: SETD1A

104. (No5)
   0.045537 prot_O43463 [extracellular] + pmet_HMR_8027 [nucleus] => N6,N6,N6-trimethyl-L-lysine [nucleus] + SAH [nucleus]
   Genes: SUV39H1

105. (No6)
   0.045537 prot_Q8TEK3 [extracellular] + pmet_HMR_8027 [nucleus] => N6,N6,N6-trimethyl-L-lysine [nucleus] + SAH [nucleus]
   Genes: DOT1L

106. (No7)
   0.045537 prot_Q15910 [extracellular] + pmet_HMR_8027 [nucleus] => N6,N6,N6-trimethyl-L-lysine [nucleus] + SAH [nucleus]
   Genes: EZH2

107. (No8)
   0.045537 prot_Q92800 [extracellular] + pmet_HMR_8027 [nucleus] => N6,N6,N6-trimethyl-L-lysine [nucleus] + SAH [nucleus]
   Genes: EZH1

108. (No9)
   0.045537 prot_O96028 [extracellular] + pmet_HMR_8027 [nucleus] => N6,N6,N6-trimethyl-L-lysine [nucleus] + SAH [nucleus]
   Genes: NSD2

109. (No10)
   0.045537 prot_Q4FZB7 [extracellular] + pmet_HMR_8027 [nucleus] => N6,N6,N6-trimethyl-L-lysine [nucleus] + SAH [nucleus]
   Genes: KMT5B

110. (No11)
   0.045537 prot_Q9NR48 [extracellular] + pmet_HMR_8027 [nucleus] => N6,N6,N6-trimethyl-L-lysine [nucleus] + SAH [nucleus]
   Genes: ASH1L

111. (No12)
   0.045537 prot_Q03164 [extracellular] + pmet_HMR_8027 [nucleus] => N6,N6,N6-trimethyl-L-lysine [nucleus] + SAH [nucleus]
   Genes: KMT2A

112. (No13)
   0.045537 prot_Q86Y97 [extracellular] + pmet_HMR_8027 [nucleus] => N6,N6,N6-trimethyl-L-lysine [nucleus] + SAH [nucleus]
   Genes: KMT5C

113. (No14)
   0.045537 prot_Q96T68 [extracellular] + pmet_HMR_8027 [nucleus] => N6,N6,N6-trimethyl-L-lysine [nucleus] + SAH [nucleus]
   Genes: SETDB2

114. (No15)
   0.045537 prot_Q9UPS6 [extracellular] + pmet_HMR_8027 [nucleus] => N6,N6,N6-trimethyl-L-lysine [nucleus] + SAH [nucleus]
   Genes: SETD1B

115. (No16)
   0.045537 prot_Q15047 [extracellular] + pmet_HMR_8027 [nucleus] => N6,N6,N6-trimethyl-L-lysine [nucleus] + SAH [nucleus]
   Genes: SETDB1

116. (No17)
   0.045537 prot_Q8WTS6 [extracellular] + pmet_HMR_8027 [nucleus] => N6,N6,N6-trimethyl-L-lysine [nucleus] + SAH [nucleus]
   Genes: ENSG00000145391

117. (No18)
   0.045537 prot_Q9BZ95 [extracellular] + pmet_HMR_8027 [nucleus] => N6,N6,N6-trimethyl-L-lysine [nucleus] + SAH [nucleus]
   Genes: NSD3

118. (No19)
   0.045537 prot_Q9H5I1 [extracellular] + pmet_HMR_8027 [nucleus] => N6,N6,N6-trimethyl-L-lysine [nucleus] + SAH [nucleus]
   Genes: SUV39H2

119. (No20)
   0.045537 prot_Q96L73 [extracellular] + pmet_HMR_8027 [nucleus] => N6,N6,N6-trimethyl-L-lysine [nucleus] + SAH [nucleus]
   Genes: NSD1

120. (No21)
   2.2011e-08 prot_Q53H47 [extracellular] + pmet_HMR_8027 [nucleus] => N6,N6,N6-trimethyl-L-lysine [nucleus] + SAH [nucleus]
   Genes: SETMAR

121. (No22)
   3.1566e-06 prot_Q9H9B1 [extracellular] + pmet_HMR_8027 [nucleus] => N6,N6,N6-trimethyl-L-lysine [nucleus] + SAH [nucleus]
   Genes: EHMT1

122. (No23)
   0.045537 prot_Q9BYW2 [extracellular] + pmet_HMR_8027 [nucleus] => N6,N6,N6-trimethyl-L-lysine [nucleus] + SAH [nucleus]
   Genes: SETD2

123. (No24)
   3.1566e-06 prot_Q9NQR1 [extracellular] + pmet_HMR_8027 [nucleus] => N6,N6,N6-trimethyl-L-lysine [nucleus] + SAH [nucleus]
   Genes: KMT5A

124. (No25)
   3.1566e-06 prot_Q96KQ7 [extracellular] + pmet_HMR_8027 [nucleus] => N6,N6,N6-trimethyl-L-lysine [nucleus] + SAH [nucleus]
   Genes: EHMT2

125. (No2)
   0.045537 prot_Q8NEZ4 [extracellular] + 0.045537 prot_O14686 [extracellular] + pmet_HMR_8026 [nucleus] => N6,N6-dimethyl-L-lysine [nucleus] + SAH [nucleus]
   Genes: KMT2C and KMT2D

126. (No3)
   0.045537 prot_Q8IZD2 [extracellular] + pmet_HMR_8026 [nucleus] => N6,N6-dimethyl-L-lysine [nucleus] + SAH [nucleus]
   Genes: KMT2E

127. (No4)
   0.045537 prot_O15047 [extracellular] + pmet_HMR_8026 [nucleus] => N6,N6-dimethyl-L-lysine [nucleus] + SAH [nucleus]
   Genes: SETD1A

128. (No5)
   0.045537 prot_O43463 [extracellular] + pmet_HMR_8026 [nucleus] => N6,N6-dimethyl-L-lysine [nucleus] + SAH [nucleus]
   Genes: SUV39H1

129. (No6)
   0.045537 prot_Q8TEK3 [extracellular] + pmet_HMR_8026 [nucleus] => N6,N6-dimethyl-L-lysine [nucleus] + SAH [nucleus]
   Genes: DOT1L

130. (No7)
   0.045537 prot_Q15910 [extracellular] + pmet_HMR_8026 [nucleus] => N6,N6-dimethyl-L-lysine [nucleus] + SAH [nucleus]
   Genes: EZH2

131. (No8)
   0.045537 prot_Q92800 [extracellular] + pmet_HMR_8026 [nucleus] => N6,N6-dimethyl-L-lysine [nucleus] + SAH [nucleus]
   Genes: EZH1

132. (No9)
   0.045537 prot_O96028 [extracellular] + pmet_HMR_8026 [nucleus] => N6,N6-dimethyl-L-lysine [nucleus] + SAH [nucleus]
   Genes: NSD2

133. (No10)
   0.045537 prot_Q4FZB7 [extracellular] + pmet_HMR_8026 [nucleus] => N6,N6-dimethyl-L-lysine [nucleus] + SAH [nucleus]
   Genes: KMT5B

134. (No11)
   0.045537 prot_Q9NR48 [extracellular] + pmet_HMR_8026 [nucleus] => N6,N6-dimethyl-L-lysine [nucleus] + SAH [nucleus]
   Genes: ASH1L

135. (No12)
   0.045537 prot_Q03164 [extracellular] + pmet_HMR_8026 [nucleus] => N6,N6-dimethyl-L-lysine [nucleus] + SAH [nucleus]
   Genes: KMT2A

136. (No13)
   0.045537 prot_Q86Y97 [extracellular] + pmet_HMR_8026 [nucleus] => N6,N6-dimethyl-L-lysine [nucleus] + SAH [nucleus]
   Genes: KMT5C

137. (No14)
   0.045537 prot_Q96T68 [extracellular] + pmet_HMR_8026 [nucleus] => N6,N6-dimethyl-L-lysine [nucleus] + SAH [nucleus]
   Genes: SETDB2

138. (No15)
   0.045537 prot_Q9UPS6 [extracellular] + pmet_HMR_8026 [nucleus] => N6,N6-dimethyl-L-lysine [nucleus] + SAH [nucleus]
   Genes: SETD1B

139. (No16)
   0.045537 prot_Q15047 [extracellular] + pmet_HMR_8026 [nucleus] => N6,N6-dimethyl-L-lysine [nucleus] + SAH [nucleus]
   Genes: SETDB1

140. (No17)
   0.045537 prot_Q8WTS6 [extracellular] + pmet_HMR_8026 [nucleus] => N6,N6-dimethyl-L-lysine [nucleus] + SAH [nucleus]
   Genes: ENSG00000145391

141. (No18)
   0.045537 prot_Q9BZ95 [extracellular] + pmet_HMR_8026 [nucleus] => N6,N6-dimethyl-L-lysine [nucleus] + SAH [nucleus]
   Genes: NSD3

142. (No19)
   0.045537 prot_Q9H5I1 [extracellular] + pmet_HMR_8026 [nucleus] => N6,N6-dimethyl-L-lysine [nucleus] + SAH [nucleus]
   Genes: SUV39H2

143. (No20)
   0.045537 prot_Q96L73 [extracellular] + pmet_HMR_8026 [nucleus] => N6,N6-dimethyl-L-lysine [nucleus] + SAH [nucleus]
   Genes: NSD1

144. (No21)
   2.2011e-08 prot_Q53H47 [extracellular] + pmet_HMR_8026 [nucleus] => N6,N6-dimethyl-L-lysine [nucleus] + SAH [nucleus]
   Genes: SETMAR

145. (No22)
   3.1566e-06 prot_Q9H9B1 [extracellular] + pmet_HMR_8026 [nucleus] => N6,N6-dimethyl-L-lysine [nucleus] + SAH [nucleus]
   Genes: EHMT1

146. (No23)
   0.045537 prot_Q9BYW2 [extracellular] + pmet_HMR_8026 [nucleus] => N6,N6-dimethyl-L-lysine [nucleus] + SAH [nucleus]
   Genes: SETD2

147. (No24)
   3.1566e-06 prot_Q9NQR1 [extracellular] + pmet_HMR_8026 [nucleus] => N6,N6-dimethyl-L-lysine [nucleus] + SAH [nucleus]
   Genes: KMT5A

148. (No25)
   3.1566e-06 prot_Q96KQ7 [extracellular] + pmet_HMR_8026 [nucleus] => N6,N6-dimethyl-L-lysine [nucleus] + SAH [nucleus]
   Genes: EHMT2

149. (No2)
   0.045537 prot_Q8NEZ4 [extracellular] + 0.045537 prot_O14686 [extracellular] + pmet_HMR_8025 [nucleus] => histone-N6-methyl-L-lysine [nucleus] + SAH [nucleus]
   Genes: KMT2C and KMT2D

150. (No3)
   0.045537 prot_Q8IZD2 [extracellular] + pmet_HMR_8025 [nucleus] => histone-N6-methyl-L-lysine [nucleus] + SAH [nucleus]
   Genes: KMT2E

151. (No4)
   0.045537 prot_O15047 [extracellular] + pmet_HMR_8025 [nucleus] => histone-N6-methyl-L-lysine [nucleus] + SAH [nucleus]
   Genes: SETD1A

152. (No5)
   0.045537 prot_O43463 [extracellular] + pmet_HMR_8025 [nucleus] => histone-N6-methyl-L-lysine [nucleus] + SAH [nucleus]
   Genes: SUV39H1

153. (No6)
   0.045537 prot_Q8TEK3 [extracellular] + pmet_HMR_8025 [nucleus] => histone-N6-methyl-L-lysine [nucleus] + SAH [nucleus]
   Genes: DOT1L

154. (No7)
   pmet_HMR_8025 [nucleus] + 0.045537 prot_Q15910 [extracellular] => histone-N6-methyl-L-lysine [nucleus] + SAH [nucleus]
   Genes: EZH2

155. (No8)
   pmet_HMR_8025 [nucleus] + 0.045537 prot_Q92800 [extracellular] => histone-N6-methyl-L-lysine [nucleus] + SAH [nucleus]
   Genes: EZH1

156. (No9)
   0.045537 prot_O96028 [extracellular] + pmet_HMR_8025 [nucleus] => histone-N6-methyl-L-lysine [nucleus] + SAH [nucleus]
   Genes: NSD2

157. (No10)
   0.045537 prot_Q4FZB7 [extracellular] + pmet_HMR_8025 [nucleus] => histone-N6-methyl-L-lysine [nucleus] + SAH [nucleus]
   Genes: KMT5B

158. (No11)
   0.045537 prot_Q9NR48 [extracellular] + pmet_HMR_8025 [nucleus] => histone-N6-methyl-L-lysine [nucleus] + SAH [nucleus]
   Genes: ASH1L

159. (No12)
   0.045537 prot_Q03164 [extracellular] + pmet_HMR_8025 [nucleus] => histone-N6-methyl-L-lysine [nucleus] + SAH [nucleus]
   Genes: KMT2A

160. (No13)
   0.045537 prot_Q86Y97 [extracellular] + pmet_HMR_8025 [nucleus] => histone-N6-methyl-L-lysine [nucleus] + SAH [nucleus]
   Genes: KMT5C

161. (No14)
   0.045537 prot_Q96T68 [extracellular] + pmet_HMR_8025 [nucleus] => histone-N6-methyl-L-lysine [nucleus] + SAH [nucleus]
   Genes: SETDB2

162. (No15)
   0.045537 prot_Q9UPS6 [extracellular] + pmet_HMR_8025 [nucleus] => histone-N6-methyl-L-lysine [nucleus] + SAH [nucleus]
   Genes: SETD1B

163. (No16)
   0.045537 prot_Q15047 [extracellular] + pmet_HMR_8025 [nucleus] => histone-N6-methyl-L-lysine [nucleus] + SAH [nucleus]
   Genes: SETDB1

164. (No17)
   0.045537 prot_Q8WTS6 [extracellular] + pmet_HMR_8025 [nucleus] => histone-N6-methyl-L-lysine [nucleus] + SAH [nucleus]
   Genes: ENSG00000145391

165. (No18)
   0.045537 prot_Q9BZ95 [extracellular] + pmet_HMR_8025 [nucleus] => histone-N6-methyl-L-lysine [nucleus] + SAH [nucleus]
   Genes: NSD3

166. (No19)
   0.045537 prot_Q9H5I1 [extracellular] + pmet_HMR_8025 [nucleus] => histone-N6-methyl-L-lysine [nucleus] + SAH [nucleus]
   Genes: SUV39H2

167. (No20)
   0.045537 prot_Q96L73 [extracellular] + pmet_HMR_8025 [nucleus] => histone-N6-methyl-L-lysine [nucleus] + SAH [nucleus]
   Genes: NSD1

168. (No21)
   2.2011e-08 prot_Q53H47 [extracellular] + pmet_HMR_8025 [nucleus] => histone-N6-methyl-L-lysine [nucleus] + SAH [nucleus]
   Genes: SETMAR

169. (No22)
   3.1566e-06 prot_Q9H9B1 [extracellular] + pmet_HMR_8025 [nucleus] => histone-N6-methyl-L-lysine [nucleus] + SAH [nucleus]
   Genes: EHMT1

170. (No23)
   0.045537 prot_Q9BYW2 [extracellular] + pmet_HMR_8025 [nucleus] => histone-N6-methyl-L-lysine [nucleus] + SAH [nucleus]
   Genes: SETD2

171. (No24)
   3.1566e-06 prot_Q9NQR1 [extracellular] + pmet_HMR_8025 [nucleus] => histone-N6-methyl-L-lysine [nucleus] + SAH [nucleus]
   Genes: KMT5A

172. (No25)
   3.1566e-06 prot_Q96KQ7 [extracellular] + pmet_HMR_8025 [nucleus] => histone-N6-methyl-L-lysine [nucleus] + SAH [nucleus]
   Genes: EHMT2

173. (No1)
   N6,N6,N6-trimethyl-L-lysine [endoplasmic reticulum] + H2O [endoplasmic reticulum] + 6.6454e-07 prot_P61009 [extracellular] + 6.6454e-07 prot_P67812 [extracellular] + 6.6454e-07 prot_Q15005 [extracellular] + 6.6454e-07 prot_Q9BY50 [extracellular] + 6.6454e-07 prot_Q9Y6A9 [extracellular] => H+ [endoplasmic reticulum] + N6,N6,N6-trimethyl-L-lysine [endoplasmic reticulum] + peptide sans lysine [endoplasmic reticulum]
   Genes: SPCS1 and SPCS2 and SPCS3 and SEC11A and SEC11C

174. (No1)
   1-piperideine-6-carboxylate [cytosol] + H+ [cytosol] + H2O [cytosol] + 2.2957e-06 prot_P09172 [extracellular] => 2-aminoadipate 6-semialdehyde [cytosol]
   Genes: DBH

175. (reversible) (No1)
   2-aminoadipate 6-semialdehyde [cytosol] + 2.2957e-06 prot_P09172 [extracellular] => 1-piperideine-6-carboxylate [cytosol] + H+ [cytosol] + H2O [cytosol]
   Genes: DBH

Subsystem: Lysine metabolism